A KEGG organism pathway
Organism: Neopusillimonas aestuarii (Prokaryotes > Bacteria > Betaproteobacteria > Neopusillimonas)
Genes are placed on KEGG's reference pathway by orthology. The organism may not use every step.
Only part of this genome's gene assignments is listed here. (part 1 of 7)

Reaction sequence 1:
(1) Acetyl-[acyl-carrier protein] + Malonyl-[acyl-carrier protein] <=> Acetoacetyl-[acp]. Acetyl-[acyl-carrier protein] + Malonyl-[acyl-carrier protein] <=> Acetoacetyl-[acp] + CO2 + Acyl-carrier protein (R04355, EC 2.3.1.179). Catalysed by 3-oxoacyl-[acyl-carrier-protein] synthase II: fabF (G9Q38_08075).
(2) Acetoacetyl-[acp] <=> (3R)-3-Hydroxybutanoyl-[acyl-carrier protein]. (3R)-3-Hydroxybutanoyl-[acyl-carrier protein] + NADP+ <=> Acetoacetyl-[acp] + NADPH + H+ (R04533, EC 1.1.1.100). Catalysed by 3-oxoacyl-[acyl-carrier protein] reductase: G9Q38_00925, G9Q38_01430, G9Q38_05770, fabG (G9Q38_08065), G9Q38_12700.
(3) (3R)-3-Hydroxybutanoyl-[acyl-carrier protein] <=> But-2-enoyl-[acyl-carrier protein]. (3R)-3-Hydroxybutanoyl-[acyl-carrier protein] <=> But-2-enoyl-[acyl-carrier protein] + H2O (R04428, EC 4.2.1.59). Catalysed by 3-hydroxyacyl-[acyl-carrier-protein] dehydratase: fabZ (G9Q38_11285).
(4) But-2-enoyl-[acyl-carrier protein] <=> Butyryl-[acp]. Butyryl-[acp] + NAD+ <=> But-2-enoyl-[acyl-carrier protein] + NADH + H+ (R04429, EC 1.3.1.9). Catalysed by enoyl-[acyl-carrier protein] reductase I: fabI (G9Q38_06330). Alternatively: Butyryl-[acp] + NADP+ <=> But-2-enoyl-[acyl-carrier protein] + NADPH + H+ (R04430, EC 1.3.1.10). Catalysed by enoyl-[acyl-carrier protein] reductase I: fabI.
(5) Butyryl-[acp] + Malonyl-[acyl-carrier protein] <=> 3-Oxohexanoyl-[acp]. Butyryl-[acp] + Malonyl-[acyl-carrier protein] <=> 3-Oxohexanoyl-[acp] + CO2 + Acyl-carrier protein (R04952, EC 2.3.1.179). Catalysed by 3-oxoacyl-[acyl-carrier-protein] synthase II: fabF.
(6) 3-Oxohexanoyl-[acp] <=> (3R)-3-Hydroxyhexanoyl-[acyl-carrier protein]. (3R)-3-Hydroxyhexanoyl-[acyl-carrier protein] + NADP+ <=> 3-Oxohexanoyl-[acp] + NADPH + H+ (R04953, EC 1.1.1.100). Catalysed by 3-oxoacyl-[acyl-carrier protein] reductase: G9Q38_00925, G9Q38_01430, G9Q38_05770, fabG, G9Q38_12700.
(7) (3R)-3-Hydroxyhexanoyl-[acyl-carrier protein] <=> trans-Hex-2-enoyl-[acp]. (3R)-3-Hydroxyhexanoyl-[acyl-carrier protein] <=> trans-Hex-2-enoyl-[acp] + H2O (R04954, EC 4.2.1.59). Catalysed by 3-hydroxyacyl-[acyl-carrier-protein] dehydratase: fabZ.
(8) trans-Hex-2-enoyl-[acp] <=> Hexanoyl-[acp]. Hexanoyl-[acp] + NAD+ <=> trans-Hex-2-enoyl-[acp] + NADH + H+ (R04955, EC 1.3.1.9). Catalysed by enoyl-[acyl-carrier protein] reductase I: fabI. Alternatively: Hexanoyl-[acp] + NADP+ <=> trans-Hex-2-enoyl-[acp] + NADPH + H+ (R04956, EC 1.3.1.10). Catalysed by enoyl-[acyl-carrier protein] reductase I: fabI.
(9) Hexanoyl-[acp] + Malonyl-[acyl-carrier protein] <=> 3-Oxooctanoyl-[acp]. Hexanoyl-[acp] + Malonyl-[acyl-carrier protein] <=> 3-Oxooctanoyl-[acp] + CO2 + Acyl-carrier protein (R04957, EC 2.3.1.179). Catalysed by 3-oxoacyl-[acyl-carrier-protein] synthase II: fabF.
(10) 3-Oxooctanoyl-[acp] <=> (3R)-3-Hydroxyoctanoyl-[acyl-carrier protein]. (3R)-3-Hydroxyoctanoyl-[acyl-carrier protein] + NADP+ <=> 3-Oxooctanoyl-[acp] + NADPH + H+ (R04536, EC 1.1.1.100). Catalysed by 3-oxoacyl-[acyl-carrier protein] reductase: G9Q38_00925, G9Q38_01430, G9Q38_05770, fabG, G9Q38_12700.
(11) (3R)-3-Hydroxyoctanoyl-[acyl-carrier protein] <=> trans-Oct-2-enoyl-[acp]. (3R)-3-Hydroxyoctanoyl-[acyl-carrier protein] <=> trans-Oct-2-enoyl-[acp] + H2O (R04537, EC 4.2.1.59). Catalysed by 3-hydroxyacyl-[acyl-carrier-protein] dehydratase: fabZ.
(12) trans-Oct-2-enoyl-[acp] <=> Octanoyl-[acp]. Octanoyl-[acp] + NAD+ <=> trans-Oct-2-enoyl-[acp] + NADH + H+ (R04958, EC 1.3.1.9). Catalysed by enoyl-[acyl-carrier protein] reductase I: fabI. Alternatively: Octanoyl-[acp] + NADP+ <=> trans-Oct-2-enoyl-[acp] + NADPH + H+ (R04959, EC 1.3.1.10). Catalysed by enoyl-[acyl-carrier protein] reductase I: fabI.
(13) Octanoyl-[acp] + Malonyl-[acyl-carrier protein] <=> 3-Oxodecanoyl-[acp]. Octanoyl-[acp] + Malonyl-[acyl-carrier protein] <=> 3-Oxodecanoyl-[acp] + CO2 + Acyl-carrier protein (R04960, EC 2.3.1.179). Catalysed by 3-oxoacyl-[acyl-carrier-protein] synthase II: fabF.
(14) 3-Oxodecanoyl-[acp] <=> (3R)-3-Hydroxydecanoyl-[acyl-carrier protein]. (3R)-3-Hydroxydecanoyl-[acyl-carrier protein] + NADP+ <=> 3-Oxodecanoyl-[acp] + NADPH (R04534, EC 1.1.1.100). Catalysed by 3-oxoacyl-[acyl-carrier protein] reductase: G9Q38_00925, G9Q38_01430, G9Q38_05770, fabG, G9Q38_12700.
(15) (3R)-3-Hydroxydecanoyl-[acyl-carrier protein] <=> trans-Dec-2-enoyl-[acp]. (3R)-3-Hydroxydecanoyl-[acyl-carrier protein] <=> trans-Dec-2-enoyl-[acp] + H2O (R04535, EC 4.2.1.59). Catalysed by 3-hydroxyacyl-[acyl-carrier-protein] dehydratase: fabZ.
(16) trans-Dec-2-enoyl-[acp] <=> Decanoyl-[acp]. Decanoyl-[acp] + NAD+ <=> trans-Dec-2-enoyl-[acp] + NADH + H+ (R04961, EC 1.3.1.9). Catalysed by enoyl-[acyl-carrier protein] reductase I: fabI. Alternatively: Decanoyl-[acp] + NADP+ <=> trans-Dec-2-enoyl-[acp] + NADPH + H+ (R04962, EC 1.3.1.10). Catalysed by enoyl-[acyl-carrier protein] reductase I: fabI.
(17) Decanoyl-[acp] + Malonyl-[acyl-carrier protein] <=> 3-Oxododecanoyl-[acp]. Decanoyl-[acp] + Malonyl-[acyl-carrier protein] <=> 3-Oxododecanoyl-[acp] + CO2 + Acyl-carrier protein (R04963, EC 2.3.1.179). Catalysed by 3-oxoacyl-[acyl-carrier-protein] synthase II: fabF.
(18) 3-Oxododecanoyl-[acp] <=> (3R)-3-Hydroxydodecanoyl-[acyl-carrier protein]. (3R)-3-Hydroxydodecanoyl-[acyl-carrier protein] + NADP+ <=> 3-Oxododecanoyl-[acp] + NADPH + H+ (R04964, EC 1.1.1.100). Catalysed by 3-oxoacyl-[acyl-carrier protein] reductase: G9Q38_00925, G9Q38_01430, G9Q38_05770, fabG, G9Q38_12700.
(19) (3R)-3-Hydroxydodecanoyl-[acyl-carrier protein] <=> trans-Dodec-2-enoyl-[acp]. (3R)-3-Hydroxydodecanoyl-[acyl-carrier protein] <=> trans-Dodec-2-enoyl-[acp] + H2O (R04965, EC 4.2.1.59). Catalysed by 3-hydroxyacyl-[acyl-carrier-protein] dehydratase: fabZ.
(20) trans-Dodec-2-enoyl-[acp] <=> Dodecanoyl-[acyl-carrier protein]. Dodecanoyl-[acyl-carrier protein] + NAD+ <=> trans-Dodec-2-enoyl-[acp] + NADH + H+ (R04724, EC 1.3.1.9). Catalysed by enoyl-[acyl-carrier protein] reductase I: fabI. Alternatively: Dodecanoyl-[acyl-carrier protein] + NADP+ <=> trans-Dodec-2-enoyl-[acp] + NADPH + H+ (R04725, EC 1.3.1.10). Catalysed by enoyl-[acyl-carrier protein] reductase I: fabI.
(21) Dodecanoyl-[acyl-carrier protein] + Malonyl-[acyl-carrier protein] <=> 3-Oxotetradecanoyl-[acp]. Dodecanoyl-[acyl-carrier protein] + Malonyl-[acyl-carrier protein] <=> 3-Oxotetradecanoyl-[acp] + CO2 + Acyl-carrier protein (R04726, EC 2.3.1.179). Catalysed by 3-oxoacyl-[acyl-carrier-protein] synthase II: fabF.
(22) 3-Oxotetradecanoyl-[acp] <=> (3R)-3-Hydroxytetradecanoyl-[acyl-carrier protein]. (3R)-3-Hydroxytetradecanoyl-[acyl-carrier protein] + NADP+ <=> 3-Oxotetradecanoyl-[acp] + NADPH + H+ (R04566, EC 1.1.1.100). Catalysed by 3-oxoacyl-[acyl-carrier protein] reductase: G9Q38_00925, G9Q38_01430, G9Q38_05770, fabG, G9Q38_12700.
(23) (3R)-3-Hydroxytetradecanoyl-[acyl-carrier protein] <=> trans-Tetradec-2-enoyl-[acp]. (3R)-3-Hydroxytetradecanoyl-[acyl-carrier protein] <=> trans-Tetradec-2-enoyl-[acp] + H2O (R04568, EC 4.2.1.59). Catalysed by 3-hydroxyacyl-[acyl-carrier-protein] dehydratase: fabZ.
(24) trans-Tetradec-2-enoyl-[acp] <=> Tetradecanoyl-[acp]. Tetradecanoyl-[acp] + NAD+ <=> trans-Tetradec-2-enoyl-[acp] + NADH + H+ (R04966, EC 1.3.1.9). Catalysed by enoyl-[acyl-carrier protein] reductase I: fabI. Alternatively: Tetradecanoyl-[acp] + NADP+ <=> trans-Tetradec-2-enoyl-[acp] + NADPH + H+ (R04967, EC 1.3.1.10). Catalysed by enoyl-[acyl-carrier protein] reductase I: fabI.
(25) Tetradecanoyl-[acp] + Malonyl-[acyl-carrier protein] <=> 3-Oxohexadecanoyl-[acp]. Tetradecanoyl-[acp] + Malonyl-[acyl-carrier protein] <=> 3-Oxohexadecanoyl-[acp] + CO2 + Acyl-carrier protein (R04968, EC 2.3.1.179). Catalysed by 3-oxoacyl-[acyl-carrier-protein] synthase II: fabF.
(26) 3-Oxohexadecanoyl-[acp] <=> (3R)-3-Hydroxypalmitoyl-[acyl-carrier protein]. (3R)-3-Hydroxypalmitoyl-[acyl-carrier protein] + NADP+ <=> 3-Oxohexadecanoyl-[acp] + NADPH + H+ (R04543, EC 1.1.1.100). Catalysed by 3-oxoacyl-[acyl-carrier protein] reductase: G9Q38_00925, G9Q38_01430, G9Q38_05770, fabG, G9Q38_12700.
(27) (3R)-3-Hydroxypalmitoyl-[acyl-carrier protein] <=> trans-Hexadec-2-enoyl-[acp]. (3R)-3-Hydroxypalmitoyl-[acyl-carrier protein] <=> trans-Hexadec-2-enoyl-[acp] + H2O (R04544, EC 4.2.1.59). Catalysed by 3-hydroxyacyl-[acyl-carrier-protein] dehydratase: fabZ.
(28) trans-Hexadec-2-enoyl-[acp] <=> Hexadecanoyl-[acp]. Hexadecanoyl-[acp] + NAD+ <=> trans-Hexadec-2-enoyl-[acp] + NADH + H+ (R04969, EC 1.3.1.9). Catalysed by enoyl-[acyl-carrier protein] reductase I: fabI. Alternatively: Hexadecanoyl-[acp] + NADP+ <=> trans-Hexadec-2-enoyl-[acp] + NADPH + H+ (R04970, EC 1.3.1.10). Catalysed by enoyl-[acyl-carrier protein] reductase I: fabI.

Reaction sequence 2:
(1) 5-Phospho-alpha-D-ribose 1-diphosphate + L-Glutamine <=> 5-Phosphoribosylamine. 5-Phosphoribosylamine + Diphosphate + L-Glutamate <=> L-Glutamine + 5-Phospho-alpha-D-ribose 1-diphosphate + H2O (R01072, EC 2.4.2.14). Catalysed by amidophosphoribosyltransferase: purF (G9Q38_11110).
(2) 5-Phosphoribosylamine <=> 5'-Phosphoribosylglycinamide. ATP + 5-Phosphoribosylamine + Glycine <=> ADP + Orthophosphate + 5'-Phosphoribosylglycinamide (R04144, EC 6.3.4.13). Catalysed by phosphoribosylamine---glycine ligase: purD (G9Q38_12505).
(3) 5'-Phosphoribosylglycinamide <=> 5'-Phosphoribosyl-N-formylglycinamide. 10-Formyltetrahydrofolate + 5'-Phosphoribosylglycinamide <=> Tetrahydrofolate + 5'-Phosphoribosyl-N-formylglycinamide (R04325, EC 2.1.2.2). Catalysed by phosphoribosylglycinamide formyltransferase 1: G9Q38_09815. Alternatively: Formate + ATP + 5'-Phosphoribosylglycinamide <=> ADP + Orthophosphate + 5'-Phosphoribosyl-N-formylglycinamide (R06974, EC 6.3.1.21). Catalysed by phosphoribosylglycinamide formyltransferase 2: purT (G9Q38_14180).
(4) 5'-Phosphoribosyl-N-formylglycinamide <=> 2-(Formamido)-N1-(5'-phosphoribosyl)acetamidine. ATP + 5'-Phosphoribosyl-N-formylglycinamide + L-Glutamine + H2O <=> ADP + Orthophosphate + 2-(Formamido)-N1-(5'-phosphoribosyl)acetamidine + L-Glutamate (R04463, EC 6.3.5.3). Catalysed by phosphoribosylformylglycinamidine synthase: purL (G9Q38_11740).
(5) 2-(Formamido)-N1-(5'-phosphoribosyl)acetamidine <=> Aminoimidazole ribotide. ATP + 2-(Formamido)-N1-(5'-phosphoribosyl)acetamidine <=> ADP + Orthophosphate + Aminoimidazole ribotide (R04208, EC 6.3.3.1). Catalysed by phosphoribosylformylglycinamidine cyclo-ligase: purM (G9Q38_13765).
(6) Aminoimidazole ribotide <=> 5-Carboxyamino-1-(5-phospho-D-ribosyl)imidazole. ATP + Aminoimidazole ribotide + HCO3- <=> ADP + Orthophosphate + 5-Carboxyamino-1-(5-phospho-D-ribosyl)imidazole (R07404, EC 6.3.4.18). Catalysed by 5-(carboxyamino)imidazole ribonucleotide synthase: G9Q38_06710.
(7) 5-Carboxyamino-1-(5-phospho-D-ribosyl)imidazole <=> 1-(5-Phospho-D-ribosyl)-5-amino-4-imidazolecarboxylate (R07405, EC 5.4.99.18). Catalysed by 5-(carboxyamino)imidazole ribonucleotide mutase: purE (G9Q38_06705).
(8) 1-(5-Phospho-D-ribosyl)-5-amino-4-imidazolecarboxylate <=> 1-(5'-Phosphoribosyl)-5-amino-4-(N-succinocarboxamide)-imidazole. ATP + 1-(5-Phospho-D-ribosyl)-5-amino-4-imidazolecarboxylate + L-Aspartate <=> ADP + Orthophosphate + 1-(5'-Phosphoribosyl)-5-amino-4-(N-succinocarboxamide)-imidazole (R04591, EC 6.3.2.6). Catalysed by phosphoribosylaminoimidazole-succinocarboxamide synthase: G9Q38_06700.
(9) 1-(5'-Phosphoribosyl)-5-amino-4-(N-succinocarboxamide)-imidazole <=> 1-(5'-Phosphoribosyl)-5-amino-4-imidazolecarboxamide. 1-(5'-Phosphoribosyl)-5-amino-4-(N-succinocarboxamide)-imidazole <=> Fumarate + 1-(5'-Phosphoribosyl)-5-amino-4-imidazolecarboxamide (R04559, EC 4.3.2.2). Catalysed by adenylosuccinate lyase: purB (G9Q38_12395).
(10) 1-(5'-Phosphoribosyl)-5-amino-4-imidazolecarboxamide <=> 1-(5'-Phosphoribosyl)-5-formamido-4-imidazolecarboxamide. 10-Formyltetrahydrofolate + 1-(5'-Phosphoribosyl)-5-amino-4-imidazolecarboxamide <=> Tetrahydrofolate + 1-(5'-Phosphoribosyl)-5-formamido-4-imidazolecarboxamide (R04560, EC 2.1.2.3). Catalysed by phosphoribosylaminoimidazolecarboxamide formyltransferase / IMP cyclohydrolase: purH (G9Q38_06925).
(11) 1-(5'-Phosphoribosyl)-5-formamido-4-imidazolecarboxamide <=> IMP. IMP + H2O <=> 1-(5'-Phosphoribosyl)-5-formamido-4-imidazolecarboxamide (R01127, EC 3.5.4.10). Catalysed by phosphoribosylaminoimidazolecarboxamide formyltransferase / IMP cyclohydrolase: purH.

Reaction sequence 3:
(1) Acetyl-CoA + Oxaloacetate <=> Citrate. Citrate + CoA <=> Acetyl-CoA + H2O + Oxaloacetate (R00351, EC 2.3.3.1, 2.3.3.5). Catalysed by citrate synthase: gltA (G9Q38_12970), G9Q38_13400; 2-methylcitrate synthase: prpC (G9Q38_01245), prpC (G9Q38_13015).
(2) Citrate <=> Isocitrate. Citrate <=> cis-Aconitate + H2O (R01325, EC 4.2.1.3). Catalysed by aconitate hydratase: G9Q38_15165; aconitate hydratase 2 / 2-methylisocitrate dehydratase: acnB (G9Q38_13025). Then: Isocitrate <=> cis-Aconitate + H2O (R01900, EC 4.2.1.3). Catalysed by aconitate hydratase: G9Q38_15165; aconitate hydratase 2 / 2-methylisocitrate dehydratase: acnB. Alternatively: Citrate <=> Isocitrate (R01324, EC 4.2.1.3). Catalysed by aconitate hydratase: G9Q38_15165; aconitate hydratase 2 / 2-methylisocitrate dehydratase: acnB.
(3) Isocitrate <=> 2-Oxoglutarate. Isocitrate + NADP+ <=> Oxalosuccinate + NADPH + H+ (R01899, EC 1.1.1.42). Catalysed by isocitrate dehydrogenase: icd (G9Q38_07505), G9Q38_07510. Then: Oxalosuccinate <=> 2-Oxoglutarate + CO2 (R00268, EC 1.1.1.42). Catalysed by isocitrate dehydrogenase: icd, G9Q38_07510. Alternatively: Isocitrate + NADP+ <=> 2-Oxoglutarate + CO2 + NADPH + H+ (R00267, EC 1.1.1.42). Catalysed by isocitrate dehydrogenase: icd, G9Q38_07510.
(4) 2-Oxoglutarate + Enzyme N6-(lipoyl)lysine => [Dihydrolipoyllysine-residue succinyltransferase] S-succinyldihydrolipoyllysine. 2-Oxoglutarate + Thiamin diphosphate <=> 3-Carboxy-1-hydroxypropyl-ThPP + CO2 (R00621, EC 1.2.4.2). Catalysed by 2-oxoglutarate dehydrogenase E1 component: G9Q38_12960. Then: 3-Carboxy-1-hydroxypropyl-ThPP + Enzyme N6-(lipoyl)lysine <=> [Dihydrolipoyllysine-residue succinyltransferase] S-succinyldihydrolipoyllysine + Thiamin diphosphate (R03316, EC 1.2.4.2). Catalysed by 2-oxoglutarate dehydrogenase E1 component: G9Q38_12960. Alternatively: 2-Oxoglutarate + Enzyme N6-(lipoyl)lysine <=> [Dihydrolipoyllysine-residue succinyltransferase] S-succinyldihydrolipoyllysine + CO2 (R01700, EC 1.2.4.2). Catalysed by 2-oxoglutarate dehydrogenase E1 component: G9Q38_12960.
(5) [Dihydrolipoyllysine-residue succinyltransferase] S-succinyldihydrolipoyllysine => Succinyl-CoA + Enzyme N6-(dihydrolipoyl)lysine. Succinyl-CoA + Enzyme N6-(dihydrolipoyl)lysine <=> CoA + [Dihydrolipoyllysine-residue succinyltransferase] S-succinyldihydrolipoyllysine (R02570, EC 2.3.1.61). Catalysed by 2-oxoglutarate dehydrogenase E2 component (dihydrolipoamide succinyltransferase): odhB (G9Q38_12955).
(6) Enzyme N6-(dihydrolipoyl)lysine <=> Enzyme N6-(lipoyl)lysine. Enzyme N6-(dihydrolipoyl)lysine + NAD+ <=> Enzyme N6-(lipoyl)lysine + NADH + H+ (R07618, EC 1.8.1.4). Catalysed by dihydrolipoyl dehydrogenase: G9Q38_11050, lpdA (G9Q38_11090), lpdA (G9Q38_12950).
(7) Succinyl-CoA <=> Succinate. ATP + Succinate + CoA <=> ADP + Orthophosphate + Succinyl-CoA (R00405, EC 6.2.1.5). Catalysed by succinyl-CoA synthetase alpha subunit: sucD (G9Q38_11900); succinyl-CoA synthetase beta subunit: sucC (G9Q38_11905).
(8) Succinate <=> Fumarate. Quinone + Succinate <=> Hydroquinone + Fumarate (R02164, EC 1.3.5.1). Catalysed by succinate dehydrogenase flavoprotein subunit: G9Q38_01750, G9Q38_12985; succinate dehydrogenase iron-sulfur subunit: G9Q38_01745, G9Q38_12980; succinate dehydrogenase cytochrome b subunit: sdhC (G9Q38_12995); succinate dehydrogenase membrane anchor subunit: sdhD (G9Q38_12990).
(9) Fumarate <=> (S)-Malate. (S)-Malate <=> Fumarate + H2O (R01082, EC 4.2.1.2). Catalysed by fumarate hydratase, class I: G9Q38_13790; fumarate hydratase, class II: fumC (G9Q38_11405).
(10) (S)-Malate <=> Oxaloacetate. (S)-Malate + NAD+ <=> Oxaloacetate + NADH + H+ (R00342, EC 1.1.1.37). Catalysed by malate dehydrogenase: G9Q38_13005.

Reaction sequence 4:
(1) Pyruvate <=> (S)-2-Acetolactate. (S)-2-Acetolactate + CO2 <=> 2 Pyruvate (R00226, EC 2.2.1.6). Catalysed by acetolactate synthase I/II/III large subunit: G9Q38_05795, G9Q38_07555, G9Q38_11190, G9Q38_14740; acetolactate synthase I/III small subunit: ilvN (G9Q38_07560).
(2) (S)-2-Acetolactate <=> 3-Hydroxy-3-methyl-2-oxobutanoic acid (R05071, EC 1.1.1.86). Catalysed by ketol-acid reductoisomerase: ilvC (G9Q38_07565).
(3) 3-Hydroxy-3-methyl-2-oxobutanoic acid => (R)-2,3-Dihydroxy-3-methylbutanoate. (R)-2,3-Dihydroxy-3-methylbutanoate + NADP+ <=> 3-Hydroxy-3-methyl-2-oxobutanoic acid + NADPH + H+ (R04440, EC 1.1.1.86). Catalysed by ketol-acid reductoisomerase: ilvC.
* Alternative to steps 2-3: (S)-2-Acetolactate => (R)-2,3-Dihydroxy-3-methylbutanoate. (R)-2,3-Dihydroxy-3-methylbutanoate + NADP+ <=> (S)-2-Acetolactate + NADPH + H+ (R04439, EC 1.1.1.86). Catalysed by ketol-acid reductoisomerase: ilvC.
(4) (R)-2,3-Dihydroxy-3-methylbutanoate <=> 3-Methyl-2-oxobutanoic acid. (R)-2,3-Dihydroxy-3-methylbutanoate <=> 3-Methyl-2-oxobutanoic acid + H2O (R04441, EC 4.2.1.9). Catalysed by dihydroxy-acid dehydratase: ilvD (G9Q38_05875), ilvD (G9Q38_11670).
(5) 3-Methyl-2-oxobutanoic acid <=> L-Valine. L-Valine + 2-Oxoglutarate <=> 3-Methyl-2-oxobutanoic acid + L-Glutamate (R01214, EC 2.6.1.42). Catalysed by branched-chain amino acid aminotransferase: G9Q38_12075.
(6) New starting compound: 2-Oxobutanoate <=> (S)-2-Aceto-2-hydroxybutanoate. Pyruvate + 2-Oxobutanoate <=> (S)-2-Aceto-2-hydroxybutanoate + CO2 (R08648, EC 2.2.1.6). Catalysed by acetolactate synthase I/II/III large subunit: G9Q38_05795, G9Q38_07555, G9Q38_11190, G9Q38_14740; acetolactate synthase I/III small subunit: ilvN.
(7) (S)-2-Aceto-2-hydroxybutanoate <=> (R)-3-Hydroxy-3-methyl-2-oxopentanoate (R05069, EC 1.1.1.86). Catalysed by ketol-acid reductoisomerase: ilvC.
(8) (R)-3-Hydroxy-3-methyl-2-oxopentanoate => (R)-2,3-Dihydroxy-3-methylpentanoate. (R)-2,3-Dihydroxy-3-methylpentanoate + NADP+ <=> (R)-3-Hydroxy-3-methyl-2-oxopentanoate + NADPH + H+ (R05068, EC 1.1.1.86). Catalysed by ketol-acid reductoisomerase: ilvC.
(9) (R)-2,3-Dihydroxy-3-methylpentanoate <=> (S)-3-Methyl-2-oxopentanoic acid. (R)-2,3-Dihydroxy-3-methylpentanoate <=> (S)-3-Methyl-2-oxopentanoic acid + H2O (R05070, EC 4.2.1.9). Catalysed by dihydroxy-acid dehydratase: ilvD.
(10) (S)-3-Methyl-2-oxopentanoic acid <=> L-Isoleucine. L-Isoleucine + 2-Oxoglutarate <=> (S)-3-Methyl-2-oxopentanoic acid + L-Glutamate (R02199, EC 2.6.1.42). Catalysed by branched-chain amino acid aminotransferase: G9Q38_12075.

Reaction sequence 5 (genes listed for only part of it):
(1) Catechol <=> 2-Hydroxymuconate semialdehyde. Catechol + Oxygen <=> 2-Hydroxymuconate semialdehyde (R00816, EC 1.13.11.2). Catalysed by catechol 2,3-dioxygenase: G9Q38_03600.
(2) 2-Hydroxymuconate semialdehyde <=> 2-Hydroxymuconate. 2-Hydroxymuconate semialdehyde + NAD+ + H2O <=> 2-Hydroxymuconate + NADH + H+ (R02762, EC 1.2.1.85). Catalysed by aminomuconate-semialdehyde/2-hydroxymuconate-6-semialdehyde dehydrogenase: G9Q38_13475.
(3) 2-Hydroxymuconate <=> gamma-Oxalocrotonate (R03966, EC 5.3.2.6). Catalysed by 4-oxalocrotonate tautomerase: G9Q38_00410, G9Q38_08490.
(4) gamma-Oxalocrotonate <=> 2-Hydroxy-2,4-pentadienoate. gamma-Oxalocrotonate <=> 2-Hydroxy-2,4-pentadienoate + CO2 (R02602, EC 4.1.1.77). Catalysed by 2-oxo-3-hexenedioate decarboxylase: G9Q38_15000.
(5) 2-Hydroxy-2,4-pentadienoate <=> 4-Hydroxy-2-oxopentanoate. 2-Hydroxy-2,4-pentadienoate + H2O <=> 4-Hydroxy-2-oxopentanoate (R02601, EC 4.2.1.80). Catalysed by 2-keto-4-pentenoate hydratase: G9Q38_01275, mhpD (G9Q38_14995).
(6) 4-Hydroxy-2-oxopentanoate <=> Pyruvate + Acetaldehyde. Acetaldehyde + Pyruvate <=> 4-Hydroxy-2-oxopentanoate (R00750, EC 4.1.3.39). Catalysed by 4-hydroxy 2-oxovalerate aldolase: dmpG (G9Q38_01255), dmpG (G9Q38_15010).
(7) Acetaldehyde <=> Acetyl-CoA. Acetaldehyde + CoA + NAD+ <=> Acetyl-CoA + NADH + H+ (R00228, EC 1.2.1.10). Catalysed by acetaldehyde dehydrogenase: G9Q38_01260, G9Q38_15005.
(8) New starting compound: 4-Methylcatechol <=> 2-Hydroxy-5-methyl-cis,cis-muconic semialdehyde. 4-Methylcatechol + Oxygen <=> 2-Hydroxy-5-methyl-cis,cis-muconic semialdehyde (R05295, EC 1.13.11.2). Catalysed by catechol 2,3-dioxygenase: G9Q38_03600.
(9) 2-Hydroxy-5-methyl-cis,cis-muconic semialdehyde <=> 2-Hydroxy-5-methyl-cis,cis-muconate. 2-Hydroxy-5-methyl-cis,cis-muconic semialdehyde + NAD+ + H2O <=> 2-Hydroxy-5-methyl-cis,cis-muconate + NADH + H+ (R05353, EC 1.2.1.85). Catalysed by aminomuconate-semialdehyde/2-hydroxymuconate-6-semialdehyde dehydrogenase: G9Q38_13475.
(10) 2-Hydroxy-5-methyl-cis,cis-muconate <=> 2-Oxo-5-methyl-cis-muconate (R05389, EC 5.3.2.6). Catalysed by 4-oxalocrotonate tautomerase: G9Q38_00410, G9Q38_08490.
(11) 2-Oxo-5-methyl-cis-muconate <=> 2-Hydroxy-cis-hex-2,4-dienoate. 2-Oxo-5-methyl-cis-muconate <=> 2-Hydroxy-cis-hex-2,4-dienoate + CO2 (R05374, EC 4.1.1.77). Catalysed by 2-oxo-3-hexenedioate decarboxylase: G9Q38_15000.
(12) 2-Hydroxy-cis-hex-2,4-dienoate <=> 4-Hydroxy-2-oxohexanoic acid. Reaction R05864.
(13) 4-Hydroxy-2-oxohexanoic acid <=> Pyruvate + Propanal. Reaction R05298.
(14) Propanal <=> Propanoyl-CoA. Reaction R09097.

Reaction sequence 6:
(1) L-Aspartate <=> 4-Phospho-L-aspartate. ATP + L-Aspartate <=> ADP + 4-Phospho-L-aspartate (R00480, EC 2.7.2.4). Catalysed by aspartate kinase: G9Q38_13265.
(2) 4-Phospho-L-aspartate <=> L-Aspartate 4-semialdehyde. L-Aspartate 4-semialdehyde + Orthophosphate + NADP+ <=> 4-Phospho-L-aspartate + NADPH + H+ (R02291, EC 1.2.1.11). Catalysed by aspartate-semialdehyde dehydrogenase: asd (G9Q38_10200).
(3) L-Aspartate 4-semialdehyde <=> (2S,4S)-4-Hydroxy-2,3,4,5-tetrahydrodipicolinate. L-Aspartate 4-semialdehyde + Pyruvate <=> (2S,4S)-4-Hydroxy-2,3,4,5-tetrahydrodipicolinate + H2O (R10147, EC 4.3.3.7). Catalysed by 4-hydroxy-tetrahydrodipicolinate synthase: G9Q38_13425.
(4) (2S,4S)-4-Hydroxy-2,3,4,5-tetrahydrodipicolinate <=> 2,3,4,5-Tetrahydrodipicolinate. 2,3,4,5-Tetrahydrodipicolinate + NAD+ + H2O <=> (2S,4S)-4-Hydroxy-2,3,4,5-tetrahydrodipicolinate + NADH + H+ (R04198, EC 1.17.1.8). Catalysed by 4-hydroxy-tetrahydrodipicolinate reductase: dapB (G9Q38_07340). Alternatively: 2,3,4,5-Tetrahydrodipicolinate + NADP+ + H2O <=> (2S,4S)-4-Hydroxy-2,3,4,5-tetrahydrodipicolinate + NADPH + H+ (R04199, EC 1.17.1.8). Catalysed by 4-hydroxy-tetrahydrodipicolinate reductase: dapB.
(5) 2,3,4,5-Tetrahydrodipicolinate <=> N-Succinyl-2-L-amino-6-oxoheptanedioate. Succinyl-CoA + 2,3,4,5-Tetrahydrodipicolinate + H2O <=> CoA + N-Succinyl-2-L-amino-6-oxoheptanedioate (R04365, EC 2.3.1.117). Catalysed by 2,3,4,5-tetrahydropyridine-2,6-dicarboxylate N-succinyltransferase: dapD (G9Q38_09850).
(6) N-Succinyl-2-L-amino-6-oxoheptanedioate <=> N-Succinyl-LL-2,6-diaminoheptanedioate. N-Succinyl-LL-2,6-diaminoheptanedioate + 2-Oxoglutarate <=> N-Succinyl-2-L-amino-6-oxoheptanedioate + L-Glutamate (R04475, EC 2.6.1.17). Catalysed by acetylornithine/N-succinyldiaminopimelate aminotransferase: G9Q38_04260; N-succinyldiaminopimelate aminotransferase: G9Q38_09855.
(7) N-Succinyl-LL-2,6-diaminoheptanedioate <=> LL-2,6-Diaminoheptanedioate. N-Succinyl-LL-2,6-diaminoheptanedioate + H2O <=> Succinate + LL-2,6-Diaminoheptanedioate (R02734, EC 3.5.1.18). Catalysed by succinyl-diaminopimelate desuccinylase: dapE (G9Q38_09845).
(8) LL-2,6-Diaminoheptanedioate <=> meso-2,6-Diaminoheptanedioate (R02735, EC 5.1.1.7). Catalysed by diaminopimelate epimerase: dapF (G9Q38_05085).
(9) meso-2,6-Diaminoheptanedioate <=> L-Lysine. meso-2,6-Diaminoheptanedioate <=> L-Lysine + CO2 (R00451, EC 4.1.1.20). Catalysed by diaminopimelate decarboxylase: lysA (G9Q38_03000).

Reaction sequence 7 (genes listed for only part of it):
(1) 5-Phospho-alpha-D-ribose 1-diphosphate <=> 1-(5-Phospho-D-ribosyl)-ATP. 1-(5-Phospho-D-ribosyl)-ATP + Diphosphate <=> ATP + 5-Phospho-alpha-D-ribose 1-diphosphate (R01071, EC 2.4.2.17). Catalysed by ATP phosphoribosyltransferase: G9Q38_01910.
(2) 1-(5-Phospho-D-ribosyl)-ATP <=> Phosphoribosyl-AMP. 1-(5-Phospho-D-ribosyl)-ATP + H2O <=> Phosphoribosyl-AMP + Diphosphate (R04035, EC 3.6.1.31). Catalysed by phosphoribosyl-ATP pyrophosphohydrolase: G9Q38_01945.
(3) Phosphoribosyl-AMP <=> 5-(5-Phospho-D-ribosylaminoformimino)-1-(5-phosphoribosyl)-imidazole-4-carboxamide. Phosphoribosyl-AMP + H2O <=> 5-(5-Phospho-D-ribosylaminoformimino)-1-(5-phosphoribosyl)-imidazole-4-carboxamide (R04037, EC 3.5.4.19). Catalysed by phosphoribosyl-AMP cyclohydrolase: hisI (G9Q38_01940).
(4) 5-(5-Phospho-D-ribosylaminoformimino)-1-(5-phosphoribosyl)-imidazole-4-carboxamide <=> N-(5'-Phospho-D-1'-ribulosylformimino)-5-amino-1-(5''-phospho-D-ribosyl)-4-imidazolecarboxamide (R04640, EC 5.3.1.16). Catalysed by phosphoribosylformimino-5-aminoimidazole carboxamide ribotide isomerase: hisA (G9Q38_01930).
(5) N-(5'-Phospho-D-1'-ribulosylformimino)-5-amino-1-(5''-phospho-D-ribosyl)-4-imidazolecarboxamide <=> D-erythro-1-(Imidazol-4-yl)glycerol 3-phosphate. N-(5'-Phospho-D-1'-ribulosylformimino)-5-amino-1-(5''-phospho-D-ribosyl)-4-imidazolecarboxamide + L-Glutamine <=> D-erythro-1-(Imidazol-4-yl)glycerol 3-phosphate + 1-(5'-Phosphoribosyl)-5-amino-4-imidazolecarboxamide + L-Glutamate (R04558, EC 4.3.2.10). Catalysed by imidazole glycerol-phosphate synthase subunit HisF: hisF (G9Q38_01935); imidazole glycerol-phosphate synthase subunit HisH: hisH (G9Q38_01925).
(6) D-erythro-1-(Imidazol-4-yl)glycerol 3-phosphate <=> 3-(Imidazol-4-yl)-2-oxopropyl phosphate. D-erythro-1-(Imidazol-4-yl)glycerol 3-phosphate <=> 3-(Imidazol-4-yl)-2-oxopropyl phosphate + H2O (R03457, EC 4.2.1.19). Catalysed by imidazoleglycerol-phosphate dehydratase: hisB (G9Q38_01920).
(7) 3-(Imidazol-4-yl)-2-oxopropyl phosphate <=> L-Histidinol phosphate. L-Histidinol phosphate + 2-Oxoglutarate <=> 3-(Imidazol-4-yl)-2-oxopropyl phosphate + L-Glutamate (R03243, EC 2.6.1.9). Catalysed by histidinol-phosphate aminotransferase: G9Q38_12215.
(8) L-Histidinol phosphate <=> L-Histidinol. Reaction R03013.
(9) L-Histidinol <=> L-Histidinal. L-Histidinol + NAD+ <=> L-Histidinal + NADH + H+ (R03012, EC 1.1.1.23). Catalysed by histidinol dehydrogenase: hisD (G9Q38_01915).
(10) L-Histidinal <=> L-Histidine. L-Histidinal + H2O + NAD+ <=> L-Histidine + NADH + H+ (R01163, EC 1.1.1.23). Catalysed by histidinol dehydrogenase: hisD.

Reaction sequence 8:
(1) Oxaloacetate <=> Phosphoenolpyruvate. GTP + Oxaloacetate <=> GDP + Phosphoenolpyruvate + CO2 (R00431, EC 4.1.1.32). Catalysed by phosphoenolpyruvate carboxykinase (GTP): G9Q38_00530. Alternatively: ITP + Oxaloacetate <=> IDP + Phosphoenolpyruvate + CO2 (R00726, EC 4.1.1.32). Catalysed by phosphoenolpyruvate carboxykinase (GTP): G9Q38_00530.
(2) Phosphoenolpyruvate <=> 2-Phospho-D-glycerate. 2-Phospho-D-glycerate <=> Phosphoenolpyruvate + H2O (R00658, EC 4.2.1.11). Catalysed by enolase 1/2/3: eno (G9Q38_08210).
(3) 2-Phospho-D-glycerate <=> 3-Phospho-D-glycerate (R01518, EC 5.4.2.11). Catalysed by 2,3-bisphosphoglycerate-dependent phosphoglycerate mutase: gpmA (G9Q38_05455).
(4) 3-Phospho-D-glycerate <=> 3-Phospho-D-glyceroyl phosphate. ATP + 3-Phospho-D-glycerate <=> ADP + 3-Phospho-D-glyceroyl phosphate (R01512, EC 2.7.2.3). Catalysed by phosphoglycerate kinase: G9Q38_06685.
(5) 3-Phospho-D-glyceroyl phosphate <=> D-Glyceraldehyde 3-phosphate. D-Glyceraldehyde 3-phosphate + Orthophosphate + NAD+ <=> 3-Phospho-D-glyceroyl phosphate + NADH + H+ (R01061, EC 1.2.1.12). Catalysed by glyceraldehyde 3-phosphate dehydrogenase (phosphorylating): gap (G9Q38_06680).
(6) D-Glyceraldehyde 3-phosphate <=> Glycerone phosphate (R01015, EC 5.3.1.1). Catalysed by triosephosphate isomerase (TIM): G9Q38_07735.
(7) Glycerone phosphate + D-Glyceraldehyde 3-phosphate <=> D-Fructose 1,6-bisphosphate. D-Fructose 1,6-bisphosphate <=> Glycerone phosphate + D-Glyceraldehyde 3-phosphate (R01068, EC 4.1.2.13). Catalysed by fructose-bisphosphate aldolase, class II: G9Q38_06695.
(8) D-Fructose 1,6-bisphosphate <=> D-Fructose 6-phosphate. D-Fructose 1,6-bisphosphate + H2O <=> D-Fructose 6-phosphate + Orthophosphate (R00762, EC 3.1.3.11). Catalysed by fructose-1,6-bisphosphatase I: G9Q38_12490.

Reaction sequence 9:
(1) L-Glutamate <=> L-Glutamyl-tRNA(Glu). tRNA(Glu) + L-Glutamate + ATP <=> L-Glutamyl-tRNA(Glu) + Diphosphate + AMP (R05578, EC 6.1.1.17). Catalysed by glutamyl-tRNA synthetase: G9Q38_06090.
(2) L-Glutamyl-tRNA(Glu) <=> (S)-4-Amino-5-oxopentanoate. L-Glutamyl-tRNA(Glu) + NADPH + H+ <=> (S)-4-Amino-5-oxopentanoate + tRNA(Glu) + NADP+ (R04109, EC 1.2.1.70). Catalysed by glutamyl-tRNA reductase: G9Q38_00170.
(3) (S)-4-Amino-5-oxopentanoate <=> 5-Aminolevulinate. 5-Aminolevulinate <=> (S)-4-Amino-5-oxopentanoate (R02272, EC 5.4.3.8). Catalysed by glutamate-1-semialdehyde 2,1-aminomutase: hemL (G9Q38_05950).

Name of this pathway: Metabolic pathways - Neopusillimonas aestuarii
KEGG pathway pud01100
Class: Pathway map
